Amino sugar and nucleotide sugar metabolism in Staphylococcus aureus subsp. aureus MW2
Subsystem of 196620.5 (emmamglass/PATHGENN), a genome-scale metabolic model of Staphylococcus aureus subsp. aureus MW2. It holds 17 reactions and 23 genes.
The model file names no subsystems; reactions are grouped by the subsystem or pathway that their identifiers have in BiGG, VMH, KEGG or MetaCyc, so a group may be only a fragment of its pathway.
Gene identifiers with a prefix, such as sam:MW0700, appear to be sequence matches in KEGG and can belong to other species.

reaction | equation | compartment | EC | gene rule | PMID
UDP-N-acetylmuramate:NADP+ oxidoreductase | UDP-MurNAc + NADP <-> NADPH + H+ + UDP-N-acetylglucosamine enolpyruvate | cytosol | 1.1.1.158, 1.3.1.98 | sam:MW0700 | -
UDP-N-acetylmuramate:NADP+ oxidoreductase | UDP-MurNAc + NAD <-> NADH + H+ + UDP-N-acetylglucosamine enolpyruvate | cytosol | 1.1.1.158, 1.3.1.98 | sam:MW0700 | -
Udp-4-Deoxy-4-Formamido-L-Arabinose:Undecaprenyl-Phosphate 4-Deoxy-4-Formamido-L-Arabinosyltransferase | UDP-L-Ara4FN + H+ + Undecaprenylphosphate <-> Undecaprenyl phosphate alpha-L-Ara4FN + UDP | cytosol | 2.4.2.-, 2.7.8.30 | dav:DESACE_07045 | -
Protein-N(pai)-phosphohistidine:sugar N(pai)-phosphotransferase | N-Acetylmuramate + Protein N-pros-phosphohistidine <-> 2-acetamido-3-O-[(1R)-1-carboxylatoethyl]-2-deoxy-6-O-phosphonato-beta-D-glucopyranose + Protein histidine | cytosol | 2.7.1.69 | sam:MW1312 or vhl:BME96_14850 | -
Protein-N(pai)-phosphohistidine:sugar N(pai)-phosphotransferase | N-Acetyl-beta-D-glucosamine + Protein N-pros-phosphohistidine <-> N-Acetyl-D-glucosamine 6-phosphate + Protein histidine | cytosol | 2.7.1.69 | sam:MW1668 | -
N-Acetyl-D-glucosamine 6-phosphate 2-epimerase | N-Acetyl-D-glucosamine 6-phosphate <-> N-Acetylmannosamine 6-phosphate | cytosol | 5.1.3.9 | sam:MW0295 | -
N-Acetylmuramate 6-Phosphate Hydro-Lyase (N-Acetyl-D-Glucosamine 6-Phosphate Forming) | 2-acetamido-3-O-[(1R)-1-carboxylatoethyl]-2-deoxy-6-O-phosphonato-beta-D-glucopyranose + H2O <-> D-Lactate + N-Acetyl-D-glucosamine 6-phosphate | cytosol | 4.2.1.126 | sah:SaurJH1_0181 | -
N-Acetyl-D-glucosamine-6-phosphate amidohydrolase | H2O + N-Acetyl-D-glucosamine 6-phosphate <-> Acetate + D-Glucosamine phosphate | cytosol | 3.5.1.25 | sau:SA0656 | -
D-Glucosamine-6-Phosphate Aminohydrolase (Ketol Isomerizing) | D-Glucosamine phosphate + H2O <-> NH3 + 6-O-phosphonato-beta-D-fructofuranose | cytosol | 3.5.99.6 | sau:SA0527 or sbac:BVH56_02370 | -
Phosphoglucosamine Mutase | D-Glucosamine phosphate <-> D-Glucosamine1-phosphate | cytosol | 5.4.2.10 | sau:SA1965 | -
Glucosamine-1-Phosphate N-Acetyltransferase | Acetyl-CoA + D-Glucosamine1-phosphate -> CoA + H+ + N-Acetyl-D-glucosamine1-phosphate | cytosol | 2.3.1.157 | sam:MW0454 | -
Udp-N-Acetylglucosamine Diphosphorylase | N-Acetyl-D-glucosamine1-phosphate + UTP <-> PPi + UDP-N-acetylglucosamine | cytosol | 2.7.7.23 | pmq:PM3016_6624 or sam:MW0454 | -
Phosphoenolpyruvate:Udp-N-Acetyl-D-Glucosamine 1-Carboxyvinyl-Transferase | UDP-N-acetylglucosamine + Phosphoenolpyruvate -> UDP-N-acetylglucosamine enolpyruvate + Phosphate | cytosol | 2.5.1.7 | sau:SA1902 or paus:NCTC13651_01229 or sam:MW2048 | -
UDP-N-acetyl-D-glucosamine 2-epimerase | UDP-N-acetylglucosamine <-> UDP-N-acetyl-D-mannosamine | cytosol | 5.1.3.14 | sam:MW0139 or sah:SaurJH1_2185 or aem:CK911_10465 | -
UDP-N-acetyl-D-mannosamine:NAD+ 1-oxidoreductase | H2O + 2 NAD + UDP-N-acetyl-D-mannosamine <-> UDP-N-acetyl-D-mannosaminouronate + 2 NADH + 3 H+ | cytosol | 1.1.1.-, 1.1.1.336 | sam:MW0138 | -
Udp-N-Acetylglucosamine Hydro-Lyase (Inverting; Udp-2-Acetamido-2,6-Dideoxy-Beta-L-Arabino-Hexos-4-Ulose-Forming) | UDP-N-acetylglucosamine -> UDP-2-acetamido-2,6-dideoxy-beta-L-arabino-4-hexulose + H2O | cytosol | 4.2.1.115 | gah:GAH_01467 or sau:SA0148 | -
N-Acetylneuraminate pyruvate-lyase (N-acetyl-D-mannosamine-forming) | 5-acetamido-3,5-dideoxy-D-glycero-beta-D-galacto-non-2-ulopyranosonate <-> N-Acetyl-D-mannosamine + Pyruvate | cytosol | 4.1.3.3 | sam:MW0292 | -